One subsystem of Path2Models BMID000000140685, a genome-scale metabolic model of Filifactor alocis (strain ATCC 35896 / D40 B5): 21 reactions and 31 genes.
The model assigns no subsystems; reactions are grouped by the KEGG pathway of their KEGG reaction, so a group may be only a fragment of its pathway. Arrows are two-way because the pipeline did not curate directions.

1. D-fructose-1,6-bisphosphate D-glyceraldehyde-3-phosphate-lyase (glycerone-phosphate-forming), EC 4.1.2.13
   D-fructofuranose 1,6-bisphosphate(4-) ⇌ D-glyceraldehyde 3-phosphate + glycerone phosphate  (intracellular)
   Genes: HMPREF0389_RS02970 [HMPREF0389_00042] or MetaCyc_GHHW_589_MONOMER
   KEGG R01068, R01070

2. D-glyceraldehyde-3-phosphate:NAD+ oxidoreductase (phosphorylating), EC 1.2.1.12, 1.2.1.13, 1.2.1.59
   H(+) + NADH(2-) + 3-phosphonato-D-glyceroyl phosphate(4-) ⇌ D-glyceraldehyde 3-phosphate + NAD(+) + phosphate  (intracellular)
   Genes: gap [HMPREF0389_00567] or MetaCyc_GHHW_1018_MONOMER
   KEGG R01061

3. D-glyceraldehyde-3-phosphate aldose-ketose-isomerase, EC 5.3.1.1
   glycerone phosphate ⇌ D-glyceraldehyde 3-phosphate  (intracellular)
   Genes: tpiA [HMPREF0389_00565] or MetaCyc_GHHW_1016_MONOMER
   KEGG R01015

4. Sedoheptulose-7-phosphate:D-glyceraldehyde-3-phosphate glycolaldehyde transferase, EC 2.2.1.1
   sedoheptulose 7-phosphate(2-) + D-glyceraldehyde 3-phosphate ⇌ D-xylulose 5-phosphate(2-) + D-ribose 5-phosphate  (intracellular)
   Genes: HMPREF0389_RS07915 [HMPREF0389_01123] or HMPREF0389_RS07920 [HMPREF0389_01124] or MetaCyc_GHHW_1567_MONOMER or MetaCyc_GHHW_1568_MONOMER
   KEGG R01641

5. D-ribose-5-phosphate aldose-ketose-isomerase, EC 5.3.1.20, 5.3.1.6
   D-ribulose 5-phosphate(2-) ⇌ D-ribose 5-phosphate  (intracellular)
   Genes: rpiB [HMPREF0389_00434] or MetaCyc_GHHW_197_MONOMER
   KEGG R01056

6. D-Ribulose-5-phosphate 3-epimerase, EC 5.1.3.1
   D-xylulose 5-phosphate(2-) ⇌ D-ribulose 5-phosphate(2-)  (intracellular)
   Genes: rpe [HMPREF0389_00439] or MetaCyc_GHHW_191_MONOMER
   KEGG R01529

7. ATP:D-ribulose-5-phosphate 1-phosphotransferase, EC 2.7.1.19
   H(+) + D-ribulose 1,5-bisphosphate(4-) + ADP ⇌ D-ribulose 5-phosphate(2-) + ATP  (intracellular)
   Genes: MetaCyc_GHHW_515_MONOMER
   KEGG R01523

8. D-Fructose 6-phosphate:D-glyceraldehyde-3-phosphate glycolaldehyde transferase, EC 2.2.1.1
   D-xylulose 5-phosphate(2-) + D-erythrose 4-phosphate(2-) ⇌ D-glyceraldehyde 3-phosphate + beta-D-fructofuranose 6-phosphate(2-)  (intracellular)
   Genes: HMPREF0389_RS07915 [HMPREF0389_01123] or HMPREF0389_RS07920 [HMPREF0389_01124] or MetaCyc_GHHW_1567_MONOMER or MetaCyc_GHHW_1568_MONOMER
   KEGG R01067, R01830

9. D-glyceraldehyde-3-phosphate:NADP+ oxidoreductase (phosphorylating), EC 1.2.1.13, 1.2.1.59
   H(+) + 3-phosphonato-D-glyceroyl phosphate(4-) + NADPH ⇌ NADP(+) + D-glyceraldehyde 3-phosphate + phosphate  (intracellular)
   Genes: gap [HMPREF0389_00567]
   KEGG R01063

10. D-Xylulose 5-phosphate D-glyceraldehyde-3-phosphate-lyase (adding phosphate; acetyl-phosphate-forming), EC 4.1.2.22, 4.1.2.9
   H2O + acetyl phosphate(2-) + D-glyceraldehyde 3-phosphate ⇌ D-xylulose 5-phosphate(2-) + phosphate  (intracellular)
   KEGG R01621

11. (S)-Malate:NADP+ oxidoreductase(oxaloacetate-decarboxylating), EC 1.1.1.38, 1.1.1.39, 1.1.1.40, 4.1.1.3
   CO(2) + pyruvate + NADPH ⇌ NADP(+) + (S)-malate  (intracellular)
   Genes: MetaCyc_GHHW_1396_MONOMER
   KEGG R00216

12. (S)-malate:NAD+ oxidoreductase (decarboxylating), EC 1.1.1.38, 1.1.1.39, 1.1.1.40, 4.1.1.3
   NAD(+) + (S)-malate ⇌ NADH(2-) + CO(2) + pyruvate  (intracellular)
   Genes: MetaCyc_GHHW_1396_MONOMER
   KEGG R00214

13. ATP:oxaloacetate carboxy-lyase (transphosphorylating;phosphoenolpyruvate-forming), EC 4.1.1.49
   CO(2) + ADP + phosphoenolpyruvate ⇌ ATP + oxaloacetate  (intracellular)
   Genes: HMPREF0389_RS04630 [HMPREF0389_01410] or MetaCyc_GHHW_912_MONOMER
   KEGG R00341

14. L-Aspartate:2-oxoglutarate aminotransferase, EC 2.6.1.1
   oxaloacetate + L-glutamate ⇌ 2-oxoglutarate + L-aspartate(1-)  (intracellular)
   Genes: HMPREF0389_RS00695 [HMPREF0389_00493] or HMPREF0389_RS04470 [HMPREF0389_01442] or MetaCyc_GHHW_137_MONOMER or MetaCyc_GHHW_879_MONOMER or MetaCyc_GHHW_1401_MONOMER
   KEGG R00355

15. phosphate:oxaloacetate carboxy-lyase (adding phosphate;phosphoenolpyruvate-forming), EC 4.1.1.31
   H(+) + oxaloacetate + phosphate ⇌ CO(2) + H2O + phosphoenolpyruvate  (intracellular)
   Genes: HMPREF0389_RS04630 [HMPREF0389_01410]
   KEGG R00345

16. ATP:pyruvate,phosphate phosphotransferase, EC 2.7.9.1
   pyruvate + ATP + phosphate ⇌ H(+) + diphosphate(3-) + AMP + phosphoenolpyruvate  (intracellular)
   Genes: ppdK [HMPREF0389_00680] or MetaCyc_GHHW_1133_MONOMER
   KEGG R00206

17. (S)-malate:NADP+ oxidoreductase, EC 1.1.1.299, 1.1.1.82
   H(+) + oxaloacetate + NADPH ⇌ NADP(+) + (S)-malate  (intracellular)
   Genes: MetaCyc_GHHW_1396_MONOMER
   KEGG R00343

18. (S)-malate:NAD+ oxidoreductase, EC 1.1.1.299, 1.1.1.37, 1.1.1.38
   H(+) + NADH(2-) + oxaloacetate ⇌ NAD(+) + (S)-malate  (intracellular)
   KEGG R00342

19. D-Fructose-1,6-bisphosphate 1-phosphohydrolase, EC 3.1.3.11
   H2O + D-fructofuranose 1,6-bisphosphate(4-) ⇌ beta-D-fructofuranose 6-phosphate(2-) + phosphate  (intracellular)
   Genes: glpX [HMPREF0389_01583] or pfkA [HMPREF0389_00386] or MetaCyc_GHHW_736_MONOMER or MetaCyc_GHHW_782_MONOMER
   KEGG R00762, R04780

20. Sedoheptulose 1,7-bisphosphate D-glyceraldehyde-3-phosphate-lyase, EC 4.1.2.-, 4.1.2.13
   D-erythrose 4-phosphate(2-) + glycerone phosphate ⇌ sedoheptulose 1,7-bisphosphate(4-)  (intracellular)
   Genes: HMPREF0389_RS02970 [HMPREF0389_00042]
   KEGG R01829

21. ATP:3-phospho-D-glycerate 1-phosphotransferase, EC 2.7.2.3
   3-phosphonato-D-glyceroyl phosphate(4-) + ADP ⇌ 3-phospho-D-glycerate + ATP  (intracellular)
   Genes: HMPREF0389_RS05150 [HMPREF0389_00566] or MetaCyc_GHHW_1017_MONOMER
   KEGG R01512

Subsystem: Carbon fixation in photosynthetic organisms